One subsystem of L_lactis_NZ9000 (DriesClose/Validation-PaRMMoSaHN), a genome-scale metabolic model of an organism or community that the file does not name: 38 reactions and 20 genes.

1. ATP phosphohydrolase (protein-secreting), EC 7.1.2.2, 3.6.3.14
   H2O + ATP → Phosphate + H+ + ADP  (cytosol)
   Genes: (KDHFCO_10065 and KDHFCO_10075) or KDHFCO_01420 or KDHFCO_01425 or KDHFCO_01725 or KDHFCO_01730 or KDHFCO_06260 or KDHFCO_06265 or KDHFCO_06510 or KDHFCO_08035 or KDHFCO_08250 or KDHFCO_08415 or KDHFCO_09605 or KDHFCO_09810 or KDHFCO_09815 or KDHFCO_10050 or KDHFCO_10265

2. UDP phosphohydrolase, EC 3.6.1.6
   H2O + UDP → Phosphate + 2 H+ + UMP  (cytosol)
   Genes: KDHFCO_08035

3. Uridine 5'-monophosphate phosphohydrolase, EC 3.1.3.5
   H2O + UMP → Phosphate + Uridine  (cytosol)
   Genes: KDHFCO_05215 or KDHFCO_07385

4. UTP phosphohydrolase, EC 3.6.1.15
   H2O + UTP → Phosphate + H+ + UDP  (cytosol)
   Genes: KDHFCO_08035

5. Adenosine 5'-monophosphate phosphohydrolase, EC 3.1.3.5
   H2O + AMP → Phosphate + Adenosine  (cytosol)
   Genes: KDHFCO_05215 or KDHFCO_07385

6. GDP phosphohydrolase, EC 3.6.1.6
   H2O + GDP → Phosphate + 2 H+ + GMP  (cytosol)
   Genes: KDHFCO_08035

7. Guanosine 5'-monophosphate phosphohydrolase, EC 3.1.3.5
   H2O + GMP → Phosphate + Guanosine  (cytosol)
   Genes: KDHFCO_05215 or KDHFCO_07385

8. GTP phosphohydrolase (vesicle-releasing), EC 3.6.1.15
   H2O + GTP → Phosphate + H+ + GDP  (cytosol)
   Genes: KDHFCO_08035

9. Cytidine-5'-monophosphate phosphohydrolase, EC 3.1.3.5
   H2O + CMP → Phosphate + Cytidine  (cytosol)
   Genes: KDHFCO_05215 or KDHFCO_07385

10. UTP:ammonia ligase(ADP-forming), EC 6.3.4.2
   ATP + NH3 + UTP → Phosphate + 2 H+ + ADP + CTP  (cytosol)
   Genes: KDHFCO_02430

11. CTP phosphohydrolase, EC 3.6.1.15
   H2O + CTP → Phosphate + H+ + CDP  (cytosol)
   Genes: KDHFCO_08035

12. CDP phosphohydrolase, EC 3.6.1.6
   H2O + CDP → Phosphate + 2 H+ + CMP  (cytosol)
   Genes: KDHFCO_08035

13. UTP:L-glutamine amido-ligase (ADP-forming), EC 6.3.4.2
   H2O + ATP + L-Glutamine + UTP → Phosphate + 2 H+ + ADP + L-Glutamate + CTP  (cytosol)
   Genes: KDHFCO_02430

14. Thiamin diphosphate phosphohydrolase, EC 3.6.1.15
   H2O + TPP → Phosphate + 2 H+ + Thiamine phosphate  (cytosol)
   Genes: KDHFCO_08035

15. ITP phosphohydrolase, EC 3.6.1.15
   H2O + ITP → Phosphate + H+ + IDP  (cytosol)
   Genes: KDHFCO_08035

16. IDP phosphohydrolase, EC 3.6.1.6
   H2O + IDP → Phosphate + 2 H+ + IMP  (cytosol)
   Genes: KDHFCO_08035

17. Inosine 5'-monophosphate phosphohydrolase, EC 3.1.3.5
   H2O + IMP → Phosphate + Inosine  (cytosol)
   Genes: KDHFCO_05215 or KDHFCO_07385

18. 2'-Deoxyadenosine 5'-monophosphate phosphohydrolase, EC 3.1.3.5
   H2O + dAMP → Phosphate + Deoxyadenosine  (cytosol)
   Genes: KDHFCO_05215 or KDHFCO_07385

19. 2'-Deoxyuridine 5'-monophosphate phosphohydrolase, EC 3.1.3.5
   H2O + dUMP → Phosphate + Deoxyuridine  (cytosol)
   Genes: KDHFCO_05215 or KDHFCO_07385

20. NTP phosphohydrolase, EC 3.6.1.15
   H2O + NTP → Phosphate + H+ + NDP  (cytosol)
   Genes: KDHFCO_08035

21. Nicotinamide ribonucleotide phosphohydrolase, EC 3.1.3.5
   H2O + Nicotinamide ribonucleotide → Phosphate + N-Ribosylnicotinamide  (cytosol)
   Genes: KDHFCO_05215 or KDHFCO_07385

22. dUTP nucleotidohydrolase, EC 3.6.1.15
   H2O + dUTP → Phosphate + H+ + dUDP  (cytosol)
   Genes: KDHFCO_08035

23. Xanthosine 5'-phosphate phosphohydrolase, EC 3.1.3.5
   H2O + XMP → Phosphate + Xanthosine  (cytosol)
   Genes: KDHFCO_05215 or KDHFCO_07385

24. Nicotinate D-ribonucleotide phosphohydrolase, EC 3.1.3.5
   H2O + Nicotinate ribonucleotide → Phosphate + Nicotinate D-ribonucleoside  (cytosol)
   Genes: KDHFCO_05215 or KDHFCO_07385

25. 5'-ribonucleotide phosphohydrolase, EC 3.1.3.5
   H2O + 5'-Ribonucleotide → Phosphate + H+ + Ribonucleoside  (cytosol)
   Genes: KDHFCO_05215 or KDHFCO_07385

26. 5'-nucleotidase (dIMP), EC 3.1.3.5
   H2O + dIMP → Phosphate + Deoxyinosine  (cytosol)
   Genes: KDHFCO_05215 or KDHFCO_07385

27. nucleoside-triphosphatase (dITP), EC 3.6.1.15
   H2O + dITP → Phosphate + H+ + dIDP  (cytosol)
   Genes: KDHFCO_08035

28. nucleoside-triphosphatase (XTP), EC 3.6.1.15
   H2O + XTP → Phosphate + H+ + XDP  (cytosol)
   Genes: KDHFCO_08035

29. nucleoside triphosphate phosphohydrolase, EC 3.6.1.15
   H2O + dGTP → Phosphate + H+ + dGDP  (cytosol)
   Genes: KDHFCO_08035

30. NDPase, EC 3.6.1.6
   H2O + dGDP → Phosphate + 2 H+ + dGMP  (cytosol)
   Genes: KDHFCO_08035

31. 2'-Deoxyguanosine 5'-monophosphate phosphohydrolase, EC 3.1.3.5
   H2O + dGMP → Phosphate + Deoxyguanosine  (cytosol)
   Genes: KDHFCO_05215 or KDHFCO_07385

32. nucleoside triphosphate phosphohydrolase, EC 3.6.1.15
   H2O + dATP → Phosphate + H+ + dADP  (cytosol)
   Genes: KDHFCO_08035

33. nucleoside triphosphate phosphohydrolase, EC 3.6.1.15
   H2O + dCTP → Phosphate + H+ + dCDP  (cytosol)
   Genes: KDHFCO_08035

34. dCDP nucleotidohydrolase, EC 3.6.1.6
   H2O + dCDP → Phosphate + 2 H+ + dCMP  (cytosol)
   Genes: KDHFCO_08035

35. 2'-Deoxycytidine 5'-monophosphate phosphohydrolase, EC 3.1.3.5
   H2O + dCMP → Phosphate + Deoxycytidine  (cytosol)
   Genes: KDHFCO_05215 or KDHFCO_07385

36. NUCLEOSIDE-TRIPHOSPHATASE-RXN, EC 3.6.1.15
   H2O + TTP → Phosphate + H+ + dTDP  (cytosol)
   Genes: KDHFCO_08035

37. dTDP phosphohydrolase, EC 3.6.1.6
   H2O + dTDP → Phosphate + 2 H+ + dTMP  (cytosol)
   Genes: KDHFCO_08035

38. Thymidylate 5'-phosphohydrolase, EC 3.1.3.5
   H2O + dTMP → Phosphate + Thymidine  (cytosol)
   Genes: KDHFCO_05215 or KDHFCO_07385

Subsystem: UTP and CTP dephosphorylation I